One subsystem of . (ModelSEED/MicrobiomeNotebooks), a genome-scale metabolic model of Bilophila wadsworthia ATCC 49260: 6 reactions and 4 genes.
The model file names no subsystems; reactions are grouped by the subsystem or pathway that their identifiers have in BiGG, VMH, KEGG or MetaCyc, so a group may be only a fragment of its pathway.

1. Biotin:CoA ligase (AMP-forming), EC 6.2.1.11, 6.3.4.10, 6.3.4.11
   ATP + BIOT -> PPi + Biotinyl-5-AMP  (cytosol)
   Genes: MLHPCA_14065

2. Biotinyl-5'-AMP:apo-[carboxylase] ligase (AMP-forming), EC 6.3.4.10, 6.3.4.11, 6.3.4.15
   Biotinyl-5-AMP + Apo-[carboxylase] <-> AMP + H+ + Holo-[carboxylase]  (cytosol)
   Genes: MLHPCA_14065

3. 6-Carboxyhexanoyl-CoA:L-alanine C-carboxyhexanoyltransferase (decarboxylating), EC 2.3.1.47
   L-Alanine + H+ + Pimeloyl-CoA -> CoA + CO2 + 8-Amino-7-oxononanoate  (cytosol)
   Genes: MLHPCA_13710

4. S-Adenosyl-L-methionine:8-amino-7-oxononanoate aminotransferase, EC 2.6.1.62
   S-Adenosyl-L-methionine + 8-Amino-7-oxononanoate <-> 7-8-Diaminononanoate + S-Adenosyl-4-methylthio-2-oxobutanoate  (cytosol)
   Genes: MLHPCA_21340

5. 7,8-Diaminononanoate:carbon-dioxide cyclo-ligase, EC 6.3.3.3
   ATP + CO2 + 7-8-Diaminononanoate -> ADP + Phosphate + 3 H+ + Dethiobiotin  (cytosol)
   Genes: MLHPCA_21340 or MLHPCA_21345

6. RXN-11484, EC 2.3.1.47
   L-Alanine + H+ + 7-Hydroxy-7-oxoheptanoyl-[acyl-carrier protein] -> CO2 + 8-Amino-7-oxononanoate + ACP  (cytosol)
   Genes: MLHPCA_13710

Subsystem: Biotin metabolism